Cofactor and Prosthetic Group Biosynthesis in Veillonella sp.
Subsystem of Veillonella sp. 6_1_27 (cgj-tang/MAMBO_MCMC_run), a genome-scale metabolic model of Veillonella sp.. It holds 77 reactions and 72 genes.
The model file names no subsystems; reactions are grouped by the subsystem or pathway that their identifiers have in BiGG, VMH, KEGG or MetaCyc, so a group may be only a fragment of its pathway.

1. 4-Hydroxy-L-threonine synthase, EC 4.2.3.1
   Water + O-Phospho-4-hydroxy-L-threonine → 4-Hydroxy-L-threonine + hydrogenphosphate  (cytosol)
   Genes: 0000000.0.peg.666

2. acyl-carrier protein synthase, EC 2.7.8.7
   apoprotein + Coenzyme A → acyl carrier protein + proton + adenosine 3',5'-bismonophosphate(4-)  (cytosol)
   Genes: 0000000.0.peg.426

3. 8-amino-7-oxononanoate synthase (pimeloyl-ACP), EC 2.3.1.47
   L-alanine + proton + Pimeloyl-ACP ⇌ 8-Amino-7-oxononanoate + acyl carrier protein + carbon dioxide  (cytosol)
   Genes: 450749.3.peg.384

4. adenosylmethionine-8-amino-7-oxononanoate transaminase, EC 2.6.1.62
   8-Amino-7-oxononanoate + S-Adenosyl-L-methionine ⇌ S-Adenosyl-4-methylthio-2-oxobutanoate + 7,8-Diaminononanoate  (cytosol)
   Genes: 0000000.0.peg.1569

5. dethiobiotin synthase, EC 6.3.3.3
   ATP + carbon dioxide + 7,8-Diaminononanoate → ADP + Dethiobiotin + 3 proton + hydrogenphosphate  (cytosol)
   Genes: 0000000.0.peg.1570

6. Biotin synthase, EC 2.8.1.6
   S-Adenosyl-L-methionine + Dethiobiotin + Sulfur → Biotin + 5-Deoxyadenosine + proton + L-methionine  (cytosol)
   Genes: 0000000.0.peg.1591

7. 8-amino-7-oxononanoate synthase, EC 2.3.1.47
   L-alanine + proton + Pimeloyl-CoA ⇌ 8-Amino-7-oxononanoate + carbon dioxide + Coenzyme A  (cytosol)
   Genes: 0000000.0.peg.384

8. 4-amino-4-deoxychorismate synthase, EC 2.6.1.85
   chorismate + L-glutamine → 4-amino-4-deoxychorismate + L-glutamate(1-)  (cytosol)
   Genes: 0000000.0.peg.1643

9. dihydrofolate synthase, EC 6.3.2.12
   ATP + Dihydropteroate + L-glutamate(1-) → ADP + 7,8-Dihydrofolate + proton + hydrogenphosphate  (cytosol)
   Genes: 0000000.0.peg.635

10. dihydrofolate reductase, EC 1.5.1.3
   7,8-Dihydrofolate + proton + Nicotinamide adenine dinucleotide phosphate - reduced ⇌ Nicotinamide adenine dinucleotide phosphate + 5,6,7,8-Tetrahydrofolate  (cytosol)
   Genes: 0000000.0.peg.1336

11. Glutamyl-tRNA synthetase, EC 6.1.1.17
   ATP + L-glutamate(1-) + tRNA (Glu) → AMP + L-Glutamyl-tRNA(Glu) + Diphosphate  (cytosol)
   Genes: 0000000.0.peg.396

12. glutamyl-tRNA reductase, EC 1.2.1.70
   L-Glutamyl-tRNA(Glu) + proton + Nicotinamide adenine dinucleotide phosphate - reduced → L-Glutamate 1-semialdehyde + Nicotinamide adenine dinucleotide phosphate + tRNA (Glu)  (cytosol)
   Genes: 0000000.0.peg.1304

13. glutamate-1-semialdehyde aminotransferase, EC 5.4.3.8
   L-Glutamate 1-semialdehyde ⇌ 5-Amino-4-oxopentanoate  (cytosol)
   Genes: 0000000.0.peg.1308

14. porphobilinogen synthase, EC 4.2.1.24
   2 5-Amino-4-oxopentanoate → 2 Water + proton + Porphobilinogen  (cytosol)
   Genes: 0000000.0.peg.1307

15. hydroxymethylbilane synthase, EC 4.3.1.8
   Water + 4 Porphobilinogen → Hydroxymethylbilane + 4 Ammonium  (cytosol)
   Genes: 0000000.0.peg.1305

16. uroporphyrinogen-III synthase, EC 4.2.1.75
   Hydroxymethylbilane → Water + Uroporphyrinogen III  (cytosol)
   Genes: 0000000.0.peg.1306

17. uroporphyrinogen methyltransferase, EC 2.1.1.107
   2 S-Adenosyl-L-methionine + Uroporphyrinogen III → 2 S-Adenosyl-L-homocysteine + dihydrosirohydrochlorin + proton  (cytosol)
   Genes: 0000000.0.peg.1306

18. sirohydrochlorin dehydrogenase (NAD), EC 1.3.1.76, 2.1.1.107
   dihydrosirohydrochlorin + Nicotinamide adenine dinucleotide → proton + Nicotinamide adenine dinucleotide - reduced + sirohydrochlorin  (cytosol)
   Genes: 0000000.0.peg.1303 and 0000000.0.peg.1306

19. sirohydrochlorin ferrochelatase, EC 2.1.1.107, 1.3.1.76, 4.99.1.4
   Fe2+ + sirohydrochlorin → 3 proton + Siroheme  (cytosol)
   Genes: 0000000.0.peg.1303

20. uroporphyrinogen decarboxylase (uroporphyrinogen III), EC 4.1.1.37
   4 proton + Uroporphyrinogen III → 4 carbon dioxide + Coproporphyrinogen III  (cytosol)
   Genes: 0000000.0.peg.1588

21. coproporphyrinogen oxidase (O2 required), EC 1.3.3.3
   Coproporphyrinogen III + 2 proton + O2 → 2 carbon dioxide + 2 Water + Protoporphyrinogen IX  (cytosol)
   Genes: 0000000.0.peg.265

22. adenosylcobyric acid synthase (glutamine-hydrolysing), EC 6.3.5.10
   Adenosyl cobyrinate diamide + 4 ATP + 4 L-glutamine + 4 Water → adenosyl-cobyric acid + 4 ADP + 4 L-glutamate(1-) + 4 proton + 4 hydrogenphosphate  (cytosol)
   Genes: 0000000.0.peg.292

23. 5-amino-6-(5-phosphoribosylamino)uracil reductase, EC 1.1.1.193
   5-Amino-6-(5-phosphoribosylamino)uracil + proton + Nicotinamide adenine dinucleotide phosphate - reduced → 5-Amino-6-(5-phosphoribitylamino)uracil + Nicotinamide adenine dinucleotide phosphate  (cytosol)
   Genes: 0000000.0.peg.339

24. pyrimidine phosphatase, EC 3.1.3.-
   5-Amino-6-(5-phosphoribitylamino)uracil + Water → 4-(1-D-Ribitylamino)-5-aminouracil + hydrogenphosphate  (cytosol)

25. riboflavin synthase, EC 2.5.1.9
   4-(1-D-Ribitylamino)-5-aminouracil + 3,4-dihydroxy-2-butanone 4-phosphate → 6,7-Dimethyl-8-(1-D-ribityl)lumazine + 2 Water + hydrogenphosphate  (cytosol)
   Genes: 0000000.0.peg.336

26. riboflavin synthase, EC 2.5.1.9
   2 6,7-Dimethyl-8-(1-D-ribityl)lumazine → 4-(1-D-Ribitylamino)-5-aminouracil + Riboflavin  (cytosol)
   Genes: 0000000.0.peg.338

27. riboflavin kinase, EC 2.7.1.26
   ATP + Riboflavin → ADP + FMN + proton  (cytosol)
   Genes: 0000000.0.peg.177

28. FMN adenylyltransferase, EC 2.7.7.2
   ATP + FMN + proton → Flavin adenine dinucleotide oxidized + Diphosphate  (cytosol)
   Genes: 0000000.0.peg.177

29. aspartate 1-decarboxylase, EC 4.1.1.15
   L-aspartate(1-) + proton → beta-alanine + carbon dioxide  (cytosol)
   Genes: 0000000.0.peg.317

30. pantothenate synthase, EC 6.3.2.1
   beta-alanine + ATP + (R)-Pantoate → AMP + proton + (R)-Pantothenate + Diphosphate  (cytosol)
   Genes: 0000000.0.peg.318

31. pantothenate kinase, EC 2.7.1.33
   ATP + (R)-Pantothenate → D-4'-Phosphopantothenate + ADP + proton  (cytosol)
   Genes: 0000000.0.peg.1848

32. Cobinamide adenyltransferase, EC 2.5.1.17
   ATP + Cobinamide + proton ⇌ Adenosyl cobinamide + triphosphate(5-)  (cytosol)
   Genes: 0000000.0.peg.1127 or 0000000.0.peg.289 or 0000000.0.peg.507 or 0000000.0.peg.862

33. Adenosyl cobinamide kinase, EC 2.7.1.156
   Adenosyl cobinamide + ATP → Adenosyl cobinamide phosphate + ADP + proton  (cytosol)
   Genes: 0000000.0.peg.291

34. Adenosyl cobinamide phosphate guanyltransferase, EC 2.7.1.156
   Adenosyl cobinamide phosphate + GTP + proton → Adenosine-GDP-cobinamide + Diphosphate  (cytosol)
   Genes: 0000000.0.peg.291

35. Adenosylcobalamin 5-phosphate synthase, EC 3.1.3.73
   Adenosine-GDP-cobinamide + N1-(alpha-D-ribosyl)-5,6-dimethylbenzimidazole → Adenosylcobalamin + GMP + proton  (cytosol)
   Genes: 0000000.0.peg.294

36. cob(I)alamin adenosyltransferase, EC 2.5.1.17
   ATP + Cob(I)alamin + proton ⇌ Adenosylcobalamin + triphosphate(5-)  (cytosol)
   Genes: 0000000.0.peg.1127 or 0000000.0.peg.289 or 0000000.0.peg.507 or 0000000.0.peg.862

37. 6-carboxyhexanoate-CoA ligase, EC 6.2.1.14
   ATP + Coenzyme A + Pimelate → AMP + Pimeloyl-CoA + Diphosphate  (cytosol)
   Genes: 0000000.0.peg.385

38. precorrin-2 C20-methyltransferase, EC 2.1.1.130
   S-Adenosyl-L-methionine + cobalt-precorrin 2 → S-Adenosyl-L-homocysteine + cobalt-precorrin 3 + proton  (cytosol)
   Genes: 0000000.0.peg.509

39. precorrin-3B C17-methyltransferase, EC 2.1.1.131
   S-Adenosyl-L-methionine + cobalt-precorrin 3 → S-Adenosyl-L-homocysteine + cobalt-precorrin 4  (cytosol)
   Genes: 0000000.0.peg.518

40. precorrin-6A reductase, EC 1.3.1.54
   cobalt-precorrin 6 + proton + Nicotinamide adenine dinucleotide phosphate - reduced → cobalt-dihydro-precorrin 6 + Nicotinamide adenine dinucleotide phosphate  (cytosol)
   Genes: 0000000.0.peg.517

41. 3,4-Dihydroxy-2-butanone-4-phosphate synthase, EC 4.1.99.12
   D-ribulose 5-phosphate(2-) → 3,4-dihydroxy-2-butanone 4-phosphate + Formate + proton  (cytosol)
   Genes: 0000000.0.peg.337

42. dephospho-CoA kinase, EC 2.7.1.24
   ATP + Dephospho-CoA → ADP + Coenzyme A + proton  (cytosol)
   Genes: 0000000.0.peg.166

43. Erythrose 4-phosphate dehydrogenase, EC 1.2.1.72
   D-Erythrose 4-phosphate + Water + Nicotinamide adenine dinucleotide ⇌ 4-Phospho-D-erythronate + 2 proton + Nicotinamide adenine dinucleotide - reduced  (cytosol)
   Genes: 0000000.0.peg.469

44. GTP cyclohydrolase I, EC 3.5.4.16
   GTP + Water → 7,8-dihydroneopterin 3'-triphosphate(4-) + Formate + proton  (cytosol)
   Genes: 0000000.0.peg.1862 or 0000000.0.peg.570

45. GTP diphosphokinase, EC 2.7.6.5
   ATP + GTP → AMP + Guanosine 3-diphosphate 5-triphosphate + proton  (cytosol)
   Genes: 0000000.0.peg.590

46. hydroxyethylthiazole kinase, EC 2.7.1.50
   4-Methyl-5-(2-hydroxyethyl)-thiazole + ATP → 4-Methyl-5-(2-phosphoethyl)-thiazole + ADP + proton  (cytosol)
   Genes: 0000000.0.peg.1489

47. thiamine-phosphate diphosphorylase, EC 2.5.1.3
   2-Methyl-4-amino-5-hydroxymethylpyrimidine diphosphate + 4-Methyl-5-(2-phosphoethyl)-thiazole + proton → Diphosphate + Thiamin monophosphate  (cytosol)
   Genes: 0000000.0.peg.1362

48. thiamine-phosphate kinase, EC 2.7.4.16
   ATP + Thiamin monophosphate → ADP + Thiamine diphosphate  (cytosol)
   Genes: 0000000.0.peg.421

49. hydroxymethylpyrimidine kinase (ATP), EC 2.7.1.49
   4-Amino-5-hydroxymethyl-2-methylpyrimidine + ATP → 4-Amino-2-methyl-5-phosphomethylpyrimidine + ADP + proton  (cytosol)
   Genes: 0000000.0.peg.1490

50. phosphomethylpyrimidine kinase, EC 2.7.4.7
   4-Amino-2-methyl-5-phosphomethylpyrimidine + ATP → 2-Methyl-4-amino-5-hydroxymethylpyrimidine diphosphate + ADP  (cytosol)
   Genes: 0000000.0.peg.1490

51. isochorismatase, EC 3.3.2.1
   Water + Isochorismate → 2,3-Dihydro-2,3-dihydroxybenzoate + pyruvate  (cytosol)
   Genes: 0000000.0.peg.1689

52. 1-deoxy-D-xylulose 5-phosphate synthase, EC 4.1.3.37
   Glyceraldehyde 3-phosphate + proton + pyruvate → carbon dioxide + 1-deoxy-D-xylulose 5-phosphate  (cytosol)
   Genes: 0000000.0.peg.1463

53. thiazole phosphate synthesis
   ATP + L-cysteine + 1-deoxy-D-xylulose 5-phosphate + L-tyrosine → 4-Hydroxy-benzyl alcohol + 4-Methyl-5-(2-phosphoethyl)-thiazole + L-alanine + AMP + carbon dioxide + Water + proton + Diphosphate  (cytosol)
   Genes: 0000000.0.peg.1363 and 0000000.0.peg.592

54. L threonine kinase, EC 2.7.1.177
   ATP + L-threonine → ADP + proton + L-Threonine O-3-phosphate  (cytosol)
   Genes: 0000000.0.peg.295

55. 2-C-methyl-D-erythritol 4-phosphate cytidylyltransferase, EC 2.7.7.60
   2-C-methyl-D-erythritol 4-phosphate + CTP + proton → 4-(cytidine 5-diphospho)-2-C-methyl-D-erythritol + Diphosphate  (cytosol)
   Genes: 0000000.0.peg.397 or 0000000.0.peg.75 or 0000000.0.peg.816

56. 4-(cytidine 5-diphospho)-2-C-methyl-D-erythritol kinase, EC 2.7.1.148
   4-(cytidine 5-diphospho)-2-C-methyl-D-erythritol + ATP → 2-phospho-4-(cytidine 5-diphospho)-2-C-methyl-D-erythritol + ADP + proton  (cytosol)
   Genes: 0000000.0.peg.1187

57. 2-C-methyl-D-erythritol 2,4-cyclodiphosphate synthase, EC 4.6.1.12
   2-phospho-4-(cytidine 5-diphospho)-2-C-methyl-D-erythritol → 2-C-methyl-D-erythritol 2,4-cyclodiphosphate + CMP  (cytosol)

58. 2C-methyl-D-erythritol 2,4 cyclodiphosphate dehydratase, EC 1.17.7.1
   2-C-methyl-D-erythritol 2,4-cyclodiphosphate + Nicotinamide adenine dinucleotide - reduced → 1-hydroxy-2-methyl-2-(E)-butenyl 4-diphosphate + Water + Nicotinamide adenine dinucleotide  (cytosol)
   Genes: 0000000.0.peg.252

59. 1-hydroxy-2-methyl-2-(E)-butenyl 4-diphosphate reductase (dmpp), EC 1.17.1.2
   1-hydroxy-2-methyl-2-(E)-butenyl 4-diphosphate + proton + Nicotinamide adenine dinucleotide - reduced → Dimethylallyl diphosphate + Water + Nicotinamide adenine dinucleotide  (cytosol)
   Genes: 0000000.0.peg.218

60. dimethylallyltranstransferase, EC 2.5.1.1
   Dimethylallyl diphosphate + Isopentenyl diphosphate → Geranyl diphosphate + Diphosphate  (cytosol)
   Genes: 0000000.0.peg.307

61. geranyltranstransferase, EC 2.5.1.10
   Geranyl diphosphate + Isopentenyl diphosphate → Farnesyl diphosphate + Diphosphate  (cytosol)
   Genes: 0000000.0.peg.307

62. Undecaprenyl diphosphate synthase, EC 2.5.1.31
   Farnesyl diphosphate + 8 Isopentenyl diphosphate → 8 Diphosphate + Undecaprenyl diphosphate  (cytosol)

63. 1-hydroxy-2-methyl-2-(E)-butenyl 4-diphosphate reductase (ipdp), EC 1.17.1.2
   1-hydroxy-2-methyl-2-(E)-butenyl 4-diphosphate + proton + Nicotinamide adenine dinucleotide - reduced → Water + Isopentenyl diphosphate + Nicotinamide adenine dinucleotide  (cytosol)
   Genes: 0000000.0.peg.218

64. 3-methyl-2-oxobutanoate hydroxymethyltransferase, EC 2.1.2.11
   3-methyl-2-oxobutanoate + Water + 5,10-Methylenetetrahydrofolate → 2-Dehydropantoate + 5,6,7,8-Tetrahydrofolate  (cytosol)

65. NAD kinase, EC 2.7.1.23
   ATP + Nicotinamide adenine dinucleotide → ADP + proton + Nicotinamide adenine dinucleotide phosphate  (cytosol)
   Genes: 0000000.0.peg.310

66. NAD synthase (nh3), EC 6.3.1.5
   ATP + Deamino-NAD+ + Ammonium → AMP + proton + Nicotinamide adenine dinucleotide + Diphosphate  (cytosol)
   Genes: 0000000.0.peg.1528

67. nicotinamidase, EC 3.5.1.19
   Water + Nicotinamide → Nicotinate + Ammonium  (cytosol)
   Genes: 0000000.0.peg.981

68. Nicotinate-nucleotide dimethylbenzimidazole phosphoribosyltransferase, EC 2.4.2.21
   5,6-Dimethylbenzimidazole + Nicotinate D-ribonucleotide → N1-(5-Phospho-alpha-D-ribosyl)-5,6-dimethylbenzimidazole + proton + Nicotinate  (cytosol)
   Genes: 0000000.0.peg.1110 or 0000000.0.peg.1131 or (0000000.0.peg.1276 and 0000000.0.peg.1277)

69. alpha-ribazole 5-phosphate phosphatase, EC 3.1.3.-
   N1-(5-Phospho-alpha-D-ribosyl)-5,6-dimethylbenzimidazole + Water → hydrogenphosphate + N1-(alpha-D-ribosyl)-5,6-dimethylbenzimidazole  (cytosol)

70. phosphopantothenoylcysteine decarboxylase, EC 4.1.1.36
   N-((R)-4-Phosphopantothenoyl)-L-cysteine + proton → carbon dioxide + Pantetheine 4'-phosphate  (cytosol)
   Genes: 0000000.0.peg.230

71. pyridoxamine kinase, EC 4.2.3.12
   ATP + Pyridoxamine → ADP + proton + Pyridoxamine 5'-phosphate  (cytosol)
   Genes: 0000000.0.peg.1872

72. pyridoxal kinase, EC 1.4.3.6
   ATP + Pyridoxal → ADP + proton + Pyridoxal 5'-phosphate  (cytosol)
   Genes: 0000000.0.peg.1872

73. pyridoxine kinase, EC 3.4.2.1
   ATP + Pyridoxine → ADP + proton + Pyridoxine 5'-phosphate  (cytosol)
   Genes: 0000000.0.peg.1872

74. O-succinylbenzoate-CoA synthase, EC 4.2.1.-
   2-Succinyl-6-hydroxy-2,4-cyclohexadiene-1-carboxylate → Water + o-Succinylbenzoate  (cytosol)
   Genes: 0000000.0.peg.1429

75. o-succinylbenzoate-CoA ligase, EC 6.2.1.26
   ATP + Coenzyme A + o-Succinylbenzoate → AMP + Diphosphate + O-Succinylbenzoyl-CoA  (cytosol)
   Genes: 0000000.0.peg.1430

76. naphthoate synthase, EC 4.1.3.36
   O-Succinylbenzoyl-CoA → Coenzyme A + 1,4-Dihydroxy-2-naphthoate  (cytosol)
   Genes: 0000000.0.peg.1431

77. 1,4-dihydroxy-2-naphthoate octaprenyltransferase, EC 2.5.1.74
   1,4-Dihydroxy-2-naphthoate + proton + all-trans-Octaprenyl diphosphate → 2-Demethylmenaquinol 8 + carbon dioxide + Diphosphate  (cytosol)
   Genes: 0000000.0.peg.1402

Genes: 0000000.0.peg.666, 0000000.0.peg.291, 0000000.0.peg.426, 0000000.0.peg.1643, 0000000.0.peg.292, 0000000.0.peg.294, 0000000.0.peg.1569, 0000000.0.peg.384, 450749.3.peg.384, 0000000.0.peg.339, 0000000.0.peg.317, 0000000.0.peg.1591, 0000000.0.peg.1127, 0000000.0.peg.289, 0000000.0.peg.507, 0000000.0.peg.862, 0000000.0.peg.1187, 0000000.0.peg.385, 0000000.0.peg.509, 0000000.0.peg.518, 0000000.0.peg.517, 0000000.0.peg.265, 0000000.0.peg.337, 0000000.0.peg.1570, 0000000.0.peg.1336, 0000000.0.peg.635, 0000000.0.peg.1402, 0000000.0.peg.307, 0000000.0.peg.218, 0000000.0.peg.166, 0000000.0.peg.1463, 0000000.0.peg.469, 0000000.0.peg.177, 0000000.0.peg.1308, 0000000.0.peg.1304, 0000000.0.peg.396, 0000000.0.peg.1862, 0000000.0.peg.570, 0000000.0.peg.590, 0000000.0.peg.1489, 0000000.0.peg.1305, 0000000.0.peg.1490, 0000000.0.peg.1689, 0000000.0.peg.295, 0000000.0.peg.252, 0000000.0.peg.397, 0000000.0.peg.75, 0000000.0.peg.816, 0000000.0.peg.310, 0000000.0.peg.1528, 0000000.0.peg.981, 0000000.0.peg.1110, 0000000.0.peg.1131, 0000000.0.peg.1276, 0000000.0.peg.1277, 0000000.0.peg.1431, 0000000.0.peg.318, 0000000.0.peg.1848, 0000000.0.peg.1307, 0000000.0.peg.230, 0000000.0.peg.1872, 0000000.0.peg.336, 0000000.0.peg.338, 0000000.0.peg.1303, 0000000.0.peg.1306, 0000000.0.peg.1430, 0000000.0.peg.1429, 0000000.0.peg.1363, 0000000.0.peg.592, 0000000.0.peg.421, 0000000.0.peg.1362, 0000000.0.peg.1588